One subsystem of KBase model GCF_000224005.2, a genome-scale metabolic model of Marichromatium purpuratum 984: 9 reactions and 12 genes.
The model file names no subsystems; reactions are grouped by the subsystem or pathway that their identifiers have in BiGG, VMH, KEGG or MetaCyc, so a group may be only a fragment of its pathway.

1. beta-D-Glucose-6-phosphate:NADP+ 1-oxoreductase, EC 1.1.1.49
   NADP + beta-D-Glucose 6-phosphate <=> NADPH + H+ + 6-phospho-D-glucono-1-5-lactone  (cytosol)
   Genes: MARPU_RS14785 and MARPU_RS08370

2. 6-Phospho-D-glucono-1,5-lactone lactonohydrolase, EC 3.1.1.31
   H2O + 6-phospho-D-glucono-1-5-lactone => H+ + 6-Phospho-D-gluconate  (cytosol)
   Genes: MARPU_RS07130

3. 6-Phospho-D-gluconate:NADP+ 2-oxidoreductase (decarboxylating), EC 1.1.1.351, 1.1.1.44
   NADP + 6-Phospho-D-gluconate => NADPH + CO2 + D-Ribulose5-phosphate  (cytosol)
   Genes: MARPU_RS08365

4. D-ribose-5-phosphate aldose-ketose-isomerase, EC 5.3.1.6
   ribose-5-phosphate <=> D-Ribulose5-phosphate  (cytosol)
   Genes: MARPU_RS01920

5. D-Ribulose-5-phosphate 3-epimerase, EC 5.1.3.1
   D-Ribulose5-phosphate <=> D-Xylulose5-phosphate  (cytosol)
   Genes: MARPU_RS01580

6. D-Xylulose 5-phosphate D-glyceraldehyde-3-phosphate-lyase (adding phosphate; acetyl-phosphate-forming), EC 4.1.2.22, 4.1.2.9
   Phosphate + D-Xylulose5-phosphate => H2O + Glyceraldehyde3-phosphate + Acetylphosphate  (cytosol)
   Genes: MARPU_RS04680

7. sedoheptulose-7-phosphate:D-glyceraldehyde-3-phosphate glyceronetransferase, EC 2.2.1.2
   Glyceraldehyde3-phosphate + Sedoheptulose7-phosphate <=> D-fructose-6-phosphate + D-Erythrose4-phosphate  (cytosol)
   Genes: MARPU_RS12090

8. Sedoheptulose-7-phosphate:D-glyceraldehyde-3-phosphate glycolaldehyde transferase, EC 2.2.1.1
   Glyceraldehyde3-phosphate + Sedoheptulose7-phosphate <=> ribose-5-phosphate + D-Xylulose5-phosphate  (cytosol)
   Genes: MARPU_RS13285 or MARPU_RS02905 or MARPU_RS02900

9. ATP:D-ribose-5-phosphate diphosphotransferase, EC 2.7.6.1
   ATP + ribose-5-phosphate <=> AMP + H+ + PRPP  (cytosol)
   Genes: MARPU_RS03570

Subsystem: Pentose phosphate pathway